One subsystem of gapfilled_cpd00087_c0 (C-CoMP-STC/GEM-mit1002), a genome-scale metabolic model of an organism or community that the file does not name: 10 reactions and 7 genes.
The model file names no subsystems; reactions are grouped by the subsystem or pathway that their identifiers have in BiGG, VMH, KEGG or MetaCyc, so a group may be only a fragment of its pathway.

1. rxn41452_c0, EC 2.1.1.197
   S-Adenosyl-L-methionine + Malonyl-acyl-carrierprotein- <-> S-Adenosyl-homocysteine + Malonyl-acp-methyl-ester  (cytosol)
   Genes: 1337

2. 3-oxo-glutaryl-[acp] methyl ester synthase
   Malonyl-acyl-carrierprotein- + Malonyl-acp-methyl-ester <-> CO2 + ACP + 3-Ketoglutaryl-ACP-methyl-ester  (cytosol)
   Genes: 2453 or 1666

3. 3-oxo-glutaryl-[acp] methyl ester reductase, EC 1.1.1.100
   NADPH + H+ + 3-Ketoglutaryl-ACP-methyl-ester <-> NADP + 3-Hydroxyglutaryl-ACP-methyl-ester  (cytosol)
   Genes: 1664

4. RXN-11477, EC 4.2.1.59
   3-Hydroxyglutaryl-ACP-methyl-ester -> H2O + Enoylglutaryl-ACP-methyl-esters  (cytosol)
   Genes: 988

5. RXN-11478, EC 1.3.1.10
   NADPH + H+ + Enoylglutaryl-ACP-methyl-esters <-> NADP + Glutaryl-ACP-methyl-esters  (cytosol)
   Genes: 3377

6. RXN-11479, EC 2.3.1.41
   Malonyl-acyl-carrierprotein- + Glutaryl-ACP-methyl-esters -> CO2 + ACP + 3-Ketopimeloyl-ACP-methyl-esters  (cytosol)
   Genes: 2453

7. 3-oxo-pimeloyl-[acp] methyl ester reductase, EC 1.1.1.100
   NADPH + H+ + 3-Ketopimeloyl-ACP-methyl-esters <-> NADP + 3-hydroxypimeloyl-ACP-methyl-esters  (cytosol)
   Genes: 1664

8. RXN-11481, EC 4.2.1.59
   3-hydroxypimeloyl-ACP-methyl-esters -> H2O + Enoylpimeloyl-ACP-methyl-esters  (cytosol)
   Genes: 988

9. RXN-11482, EC 1.3.1.10
   NADPH + H+ + Enoylpimeloyl-ACP-methyl-esters <-> NADP + O-[S-(6-methoxycarbonylhexanoyl)pantetheine-4'-phosphoryl]-L-serine(1-) residue  (cytosol)
   Genes: 3377

10. biotin synthase, EC 2.8.1.6
   2 S-Adenosyl-L-methionine + L-Cysteine + Dethiobiotin -> L-Alanine + 2 L-Methionine + BIOT + 2 5'-Deoxyadenosine  (cytosol)
   Genes: 1335

Subsystem: biotin biosynthesis I